P3_C2 (Mvgnu/glyclact): Inositol phosphate metabolism
Organism: an organism or community that the file does not name
3 reactions and 2 genes.
The model file names no subsystems; reactions are grouped by the subsystem or pathway that their identifiers have in BiGG, VMH, KEGG or MetaCyc, so a group may be only a fragment of its pathway.

- D-Glucose 6-phosphate => 1D-myo-Inositol 1-phosphate in the cytosol. Myo Inositol 1 phosphate synthase (EC 5.5.1.4), no gene assigned. MetaNetX MNXR101571.
- D-Glucose 6-phosphate <=> 1D-myo-Inositol 3-phosphate in the cytosol. 1D-myo-inositol-3-phosphate lyase (isomerizing) (EC 5.5.1.4), no gene assigned. Rhea 10716, 10717; KEGG R07324; MetaNetX MNXR101575.
- H2O + 1D-myo-Inositol 3-phosphate => Myo-Inositol + Phosphate in the cytosol. 1D-myo-Inositol 3-phosphate phosphohydrolase (EC 3.1.3.25), encoded by JDLLKACB_01760 or JDLLKACB_03702. Rhea 30739, 30740; KEGG R01187; MetaNetX MNXR101574.

Genes: JDLLKACB_01760, JDLLKACB_03702